One subsystem of SRR9206008.asm1 (Gibbons-Lab/2021_microbiome_course_data), a genome-scale metabolic model of an organism or community that the file does not name: 6 reactions and 3 genes.
The model file names no subsystems; reactions are grouped by the subsystem or pathway that their identifiers have in BiGG, VMH, KEGG or MetaCyc, so a group may be only a fragment of its pathway.

1. Acetate CoA ligase AMP-forming
   Acetate + ATP => Acetyl adenylate + Diphosphate  (cytosol)
   Genes: k141_45_122

2. Acetyl adenylate CoA ligase AMP-forming
   Acetyl adenylate + CoA <=> Acetyl-CoA + AMP  (cytosol)
   Genes: k141_45_122

3. Alpha-D-Glucose 1-epimerase
   D-Glucose <=> Beta-D-Glucose  (cytosol)

4. ATP D-glucose 6-phosphotransferase
   ATP + Beta-D-Glucose => ADP + Beta D glucose 6 phosphate + H+  (cytosol)
   Genes: k141_45_92

5. Aldose 1-epimerase, EC 5.1.3.3
   Alpha D-glucose <=> D-Glucose  (cytosol)
   Genes: k141_4_51

6. Hexokinase (D-glucose:ATP)
   ATP + D-Glucose => ADP + D-Glucose 6-phosphate + H+  (cytosol)
   Genes: k141_45_92

Genes: k141_45_122, k141_45_92, k141_4_51

Subsystem: Carbohydrate Metabolism